modelKMX_Glucoseoxidase (edkerk/pcSecYeastSpecies): Reactions with no subsystem (part 43 of 106)
Organism: an organism or community that the file does not name
17130 reactions and 738 genes.

9001. KLMA_40137_M8_GNG_G4 Mature
   KLMA 40137 M8 GNG G4[Golgi] -> KLMA 40137 M8 GNG G4 mature[Golgi]  (Golgi)

9002. KLMA_40137_M8_GNG_G4_mature_GLER3_final demand
   KLMA_40137_mature -> KLMA_40137_folding  (endoplasmic reticulum)

9003. KLMA_40289_ERAD2B
   KLMA_40289_misf -> KLMA_40289_misf_G1  (endoplasmic reticulum)

9004. KLMA_40289_ER no real function3
   KLMA_40289_misf_G1 -> KLMA_40289_misf_G2  (endoplasmic reticulum)

9005. KLMA_40289_ER no real function4
   KLMA_40289_misf_G2 -> KLMA_40289_misf_G3  (endoplasmic reticulum)

9006. KLMA 40289 GPImisfoldII
   KLMA_40289_misf_G3 -> KLMA_40289_misf_G4  (endoplasmic reticulum)

9007. KLMA_40289_Survaliancecplx formation of misfoled protein_Yos9p_Hrd3p_Hrd1p_Usa1p_Der1p
   KLMA_40289_misf_G4 -> KLMA_40289_misf_G5  (endoplasmic reticulum)

9008. KLMA 40289 ERAD sec Dsk2p Rad23p Uba1p complex
   KLMA 40289 misf G6 -> KLMA 40289 misfolding  (cytoplasm)

9009. KLMA_40289_degradation_misfolding_c
   KLMA 40289 misfolding -> KLMA 40289 subunit  (cytoplasm)

9010. r_KLMA_40289_subunit_degradation
   202 ATP + 202 H2O + KLMA 40289 subunit -> 202 H+ + 202 ADP + 202 phosphate + 4 L-glycine + 14 L-serine + 12 L-glutamate + 6 L-glutamine + 12 L-aspartate + 7 L-alanine + 5 L-asparagine + 8 L-arginine + 9 L-threonine + 3 L-cysteine + L-tryptophan + 8 L-methionine + 15 L-leucine + 9 L-valine + 16 L-isoleucine + 11 L-lysine + L-proline + 3 L-histidine + 6 L-phenylalanine + 7 L-tyrosine  (cytoplasm)

9011. KLMA_40289_cycle_accumulation
   KLMA_40289_misf -> KLMA_40289_misf2  (endoplasmic reticulum)

9012. KLMA_40289 Mature
   KLMA_40289[Golgi] -> KLMA 40289 mature[Golgi]  (Golgi)

9013. KLMA 40289 mature transportFromGolgiToOthercompartment
   KLMA 40289 mature[Golgi] -> KLMA 40289 folding[Golgi]  (Golgi)

9014. sec_Arf1p_Pep12p_Swa2p_Chc1p_Clc1p_Apl4p_Apl2p_Apm1p_Aps1p_complex_formation
   KLMA_10689_folding [cell envelope] + KLMA 60505 folding[Golgi] [Golgi] + 2 KLMA 70137 folding [cytoplasm] + KLMA 30340 folding [cytoplasm] + KLMA 20264 folding [cytoplasm] + KLMA 30180 folding [cytoplasm] + KLMA 30117 folding [cytoplasm] + KLMA 50404 folding [cytoplasm] + KLMA 40289 folding[Golgi] [Golgi] -> sec_Arf1p_Pep12p_Swa2p_Chc1p_Clc1p_Apl4p_Apl2p_Apm1p_Aps1p_complex[Golgi membrane] [Golgi membrane]

9015. sec_Gga1p_Gga2p_Arf1p_Apl4p_Apl2p_Apm1p_Aps1p_Chc1p_Clc1p_Pep12p_Vps45p_Vps5p_Swa2p_complex_formation
   KLMA_10689_folding [cell envelope] + KLMA 60505 folding[Golgi] [Golgi] + KLMA 70137 folding [cytoplasm] + KLMA 30340 folding [cytoplasm] + KLMA 20264 folding [cytoplasm] + KLMA 30180 folding [cytoplasm] + KLMA 30117 folding [cytoplasm] + KLMA 50404 folding [cytoplasm] + KLMA 40289 folding[Golgi] [Golgi] + KLMA 20450 folding [cytoplasm] + KLMA_70279_folding [cell envelope] + KLMA 30270 folding [cytoplasm] -> sec Gga1p Gga2p Arf1p Apl4p Apl2p Apm1p Aps1p Chc1p Clc1p Pep12p Vps45p Vps5p Swa2p complex [cytoplasm]

9016. KLMA_40448_ERAD2B
   KLMA_40448_misf -> KLMA_40448_misf_G1  (endoplasmic reticulum)

9017. KLMA_40448_ER no real function3
   KLMA_40448_misf_G1 -> KLMA_40448_misf_G2  (endoplasmic reticulum)

9018. KLMA_40448_ER no real function4
   KLMA_40448_misf_G2 -> KLMA_40448_misf_G3  (endoplasmic reticulum)

9019. KLMA 40448 GPImisfoldII
   KLMA_40448_misf_G3 -> KLMA_40448_misf_G4  (endoplasmic reticulum)

9020. KLMA_40448_Survaliancecplx formation of misfoled protein_Yos9p_Hrd3p_Hrd1p_Usa1p_Der1p
   KLMA_40448_misf_G4 -> KLMA_40448_misf_G5  (endoplasmic reticulum)

9021. KLMA 40448 ERAD sec Dsk2p Rad23p Uba1p complex
   KLMA 40448 misf G6 -> KLMA 40448 misfolding  (cytoplasm)

9022. KLMA_40448_degradation_misfolding_c
   KLMA 40448 misfolding -> KLMA 40448 subunit  (cytoplasm)

9023. r_KLMA_40448_subunit_degradation
   188 ATP + 188 H2O + KLMA 40448 subunit -> 188 H+ + 188 ADP + 188 phosphate + 5 L-glycine + 11 L-serine + 7 L-glutamate + 3 L-glutamine + 7 L-aspartate + 6 L-alanine + 7 L-asparagine + 6 L-arginine + 11 L-threonine + 3 L-cysteine + 2 L-tryptophan + 6 L-methionine + 15 L-leucine + 7 L-valine + 14 L-isoleucine + 12 L-lysine + 3 L-proline + 8 L-histidine + 6 L-phenylalanine + 7 L-tyrosine  (cytoplasm)

9024. KLMA_40448_cycle_accumulation
   KLMA_40448_misf -> KLMA_40448_misf2  (endoplasmic reticulum)

9025. KLMA_40448 Mature
   KLMA_40448[Golgi] -> KLMA 40448 mature[Golgi]  (Golgi)

9026. KLMA_40448_mature_GLER3_final demand
   KLMA_40448_mature -> KLMA_40448_folding  (endoplasmic reticulum)

9027. KLMA 40481 OG M1 M9 ERAD2B
   KLMA_40481_OG_M1_M9_misf -> KLMA_40481_OG_M1_M9_misf_G1  (endoplasmic reticulum)

9028. KLMA 40481 OG M1 M9 GPImisfoldII
   KLMA_40481_OG_M1_M9_misf_G3 -> KLMA_40481_OG_M1_M9_misf_G4  (endoplasmic reticulum)

9029. KLMA_40481_OG_M1_M9_Survaliancecplx formation of misfoled protein_Yos9p_Hrd3p_Hrd1p_Usa1p_Der1p
   KLMA_40481_OG_M1_M9_misf_G4 -> KLMA_40481_OG_M1_M9_misf_G5  (endoplasmic reticulum)

9030. KLMA_40481_degradation_misfolding_c
   KLMA 40481 misfolding -> KLMA 40481 subunit  (cytoplasm)

9031. r_KLMA_40481_subunit_degradation
   984 ATP + 984 H2O + KLMA 40481 subunit -> 984 H+ + 984 ADP + 984 phosphate + 41 L-glycine + 59 L-serine + 39 L-glutamate + 19 L-glutamine + 48 L-aspartate + 35 L-alanine + 41 L-asparagine + 38 L-arginine + 53 L-threonine + 7 L-cysteine + 15 L-tryptophan + 20 L-methionine + 87 L-leucine + 40 L-valine + 35 L-isoleucine + 49 L-lysine + 36 L-proline + 16 L-histidine + 41 L-phenylalanine + 39 L-tyrosine  (cytoplasm)

9032. KLMA 40481 OG M1 M9 cycle accumulation
   KLMA_40481_OG_M1_M9_misf -> KLMA_40481_OG_M1_M9_misf2  (endoplasmic reticulum)

9033. KLMA 40481 OG M1 M8 GLNG Golgi N linked glycosylation I sec Och1p complex
   4 GDP-alpha-D-mannose[Golgi] + KLMA 40481 OG M1 M8[Golgi] -> 4 GDP[Golgi] + KLMA 40481 OG M1 M8 GNG G1[Golgi]  (Golgi)

9034. KLMA 40481 OG M1 M8 GLNG Golgi N linked glycosylation II sec MPOLI complex
   4 GDP-alpha-D-mannose[Golgi] + KLMA 40481 OG M1 M8 GNG G1[Golgi] -> 4 GDP[Golgi] + KLMA 40481 OG M1 M8 GNG G2[Golgi]  (Golgi)

9035. KLMA 40481 OG M1 M8 GLNG Golgi N linked glycosylation III sec MPoLII complex
   31.2 GDP-alpha-D-mannose[Golgi] + KLMA 40481 OG M1 M8 GNG G2[Golgi] -> 31.2 GDP[Golgi] + KLMA 40481 OG M1 M8 GNG G3[Golgi]  (Golgi)

9036. KLMA 40481 OG M1 M8 GLNG Golgi N linked glycosylation II sec Mnn1p Mnn2p Mnn5p complex
   4 GDP-alpha-D-mannose[Golgi] + KLMA 40481 OG M1 M8 GNG G3[Golgi] -> 4 GDP[Golgi] + KLMA 40481 OG M1 M8 GNG G4[Golgi]  (Golgi)

9037. KLMA 40481 OG M1 M8 GNG G4 GLOG Golgi O linked manosylation I sec Kre2p ktr1p ktr3p complex
   3 GDP-alpha-D-mannose[Golgi] + KLMA 40481 OG M1 M8 GNG G4[Golgi] -> 3 GDP[Golgi] + KLMA 40481 OG M1 M8 GNG G4 GOG G1[Golgi]  (Golgi)

9038. KLMA 40481 OG M1 M8 GNG G4 GLOG Golgi O linked manosylation II sec Mnn1p complex
   2 GDP-alpha-D-mannose[Golgi] + KLMA 40481 OG M1 M8 GNG G4 GOG G1[Golgi] -> 2 GDP[Golgi] + KLMA 40481 OG M1 M8 GNG G4 GOG G2[Golgi]  (Golgi)

9039. KLMA_40481_OG_M1_M8_GNG_G4_GOG_G2 Mature
   KLMA 40481 OG M1 M8 GNG G4 GOG G2[Golgi] -> KLMA 40481 OG M1 M8 GNG G4 GOG G2 mature[Golgi]  (Golgi)

9040. KLMA_40481_OG_M1_M8_GNG_G4_GOG_G2_mature_GLER3_final demand
   KLMA_40481_mature -> KLMA_40481_folding  (endoplasmic reticulum)

9041. KLMA 40599 M9 ERAD2B
   KLMA_40599_M9_misf -> KLMA_40599_M9_misf_G1  (endoplasmic reticulum)

9042. KLMA 40599 M9 GPImisfoldII
   KLMA_40599_M9_misf_G3 -> KLMA_40599_M9_misf_G4  (endoplasmic reticulum)

9043. KLMA 40599 M9 sec Cue1p Ubc6p Ubc7p Hrd1p Hrd3p Der1p complex
   KLMA_40599_M9_misf_G4 -> KLMA_40599_M9_misf_G5  (endoplasmic reticulum)

9044. KLMA 40599 M9 ERADM2 sec Cue1p Ubc6p Ubc7p Doa10p complex
   KLMA_40599_M9_misf_G4 -> KLMA_40599_M9_misf_G5  (endoplasmic reticulum)

9045. KLMA_40599_degradation_misfolding_c
   KLMA 40599 misfolding -> KLMA 40599 subunit  (cytoplasm)

9046. r_KLMA_40599_subunit_degradation
   665 ATP + 665 H2O + KLMA 40599 subunit -> 665 H+ + 665 ADP + 665 phosphate + 15 L-glycine + 47 L-serine + 35 L-glutamate + 19 L-glutamine + 29 L-aspartate + 19 L-alanine + 40 L-asparagine + 18 L-arginine + 27 L-threonine + 2 L-cysteine + 7 L-tryptophan + 11 L-methionine + 64 L-leucine + 43 L-valine + 36 L-isoleucine + 24 L-lysine + 26 L-proline + 10 L-histidine + 24 L-phenylalanine + 17 L-tyrosine  (cytoplasm)

9047. KLMA 40599 M9 cycle accumulation
   KLMA_40599_M9_misf -> KLMA_40599_M9_misf2  (endoplasmic reticulum)

9048. KLMA 40599 M8 GLNG Golgi N linked glycosylation I sec Och1p complex
   2 GDP-alpha-D-mannose[Golgi] + KLMA 40599 M8[Golgi] -> 2 GDP[Golgi] + KLMA 40599 M8 GNG G1[Golgi]  (Golgi)

9049. KLMA 40599 M8 GLNG Golgi N linked glycosylation II sec MPOLI complex
   2 GDP-alpha-D-mannose[Golgi] + KLMA 40599 M8 GNG G1[Golgi] -> 2 GDP[Golgi] + KLMA 40599 M8 GNG G2[Golgi]  (Golgi)

9050. KLMA 40599 M8 GLNG Golgi N linked glycosylation III sec MPoLII complex
   15.6 GDP-alpha-D-mannose[Golgi] + KLMA 40599 M8 GNG G2[Golgi] -> 15.6 GDP[Golgi] + KLMA 40599 M8 GNG G3[Golgi]  (Golgi)

9051. KLMA 40599 M8 GLNG Golgi N linked glycosylation II sec Mnn1p Mnn2p Mnn5p complex
   2 GDP-alpha-D-mannose[Golgi] + KLMA 40599 M8 GNG G3[Golgi] -> 2 GDP[Golgi] + KLMA 40599 M8 GNG G4[Golgi]  (Golgi)

9052. KLMA_40599_M8_GNG_G4 Mature
   KLMA 40599 M8 GNG G4[Golgi] -> KLMA 40599 M8 GNG G4 mature[Golgi]  (Golgi)

9053. KLMA_40601_ERAD2B
   KLMA_40601_misf -> KLMA_40601_misf_G1  (endoplasmic reticulum)

9054. KLMA_40601_ER no real function3
   KLMA_40601_misf_G1 -> KLMA_40601_misf_G2  (endoplasmic reticulum)

9055. KLMA_40601_ER no real function4
   KLMA_40601_misf_G2 -> KLMA_40601_misf_G3  (endoplasmic reticulum)

9056. KLMA 40601 GPImisfoldII
   KLMA_40601_misf_G3 -> KLMA_40601_misf_G4  (endoplasmic reticulum)

9057. KLMA_40601_Survaliancecplx formation of misfoled protein_Yos9p_Hrd3p_Hrd1p_Usa1p_Der1p
   KLMA_40601_misf_G4 -> KLMA_40601_misf_G5  (endoplasmic reticulum)

9058. KLMA 40601 ERAD sec Dsk2p Rad23p Uba1p complex
   KLMA 40601 misf G6 -> KLMA 40601 misfolding  (cytoplasm)

9059. KLMA_40601_degradation_misfolding_c
   KLMA 40601 misfolding -> KLMA 40601 subunit  (cytoplasm)

9060. r_KLMA_40601_subunit_degradation
   808 ATP + 808 H2O + KLMA 40601 subunit -> 808 H+ + 808 ADP + 808 phosphate + 17 L-glycine + 61 L-serine + 65 L-glutamate + 25 L-glutamine + 41 L-aspartate + 30 L-alanine + 36 L-asparagine + 22 L-arginine + 24 L-threonine + 8 L-cysteine + 6 L-tryptophan + 14 L-methionine + 77 L-leucine + 30 L-valine + 39 L-isoleucine + 45 L-lysine + 29 L-proline + 13 L-histidine + 22 L-phenylalanine + 19 L-tyrosine  (cytoplasm)

9061. KLMA_40601_cycle_accumulation
   KLMA_40601_misf -> KLMA_40601_misf2  (endoplasmic reticulum)

9062. KLMA_40601 Mature
   KLMA_40601[Golgi] -> KLMA 40601 mature[Golgi]  (Golgi)

9063. KLMA_40601_mature_GLER3_final demand
   KLMA_40601_mature -> KLMA_40601_folding  (endoplasmic reticulum)

9064. KLMA_40604_ERAD2B
   KLMA_40604_misf -> KLMA_40604_misf_G1  (endoplasmic reticulum)

9065. KLMA_40604_ER no real function3
   KLMA_40604_misf_G1 -> KLMA_40604_misf_G2  (endoplasmic reticulum)

9066. KLMA_40604_ER no real function4
   KLMA_40604_misf_G2 -> KLMA_40604_misf_G3  (endoplasmic reticulum)

9067. KLMA 40604 GPImisfoldII
   KLMA_40604_misf_G3 -> KLMA_40604_misf_G4  (endoplasmic reticulum)

9068. KLMA_40604_Survaliancecplx formation of misfoled protein_Yos9p_Hrd3p_Hrd1p_Usa1p_Der1p
   KLMA_40604_misf_G4 -> KLMA_40604_misf_G5  (endoplasmic reticulum)

9069. KLMA 40604 ERAD sec Dsk2p Rad23p Uba1p complex
   KLMA 40604 misf G6 -> KLMA 40604 misfolding  (cytoplasm)

9070. KLMA_40604_degradation_misfolding_c
   KLMA 40604 misfolding -> KLMA 40604 subunit  (cytoplasm)

9071. r_KLMA_40604_subunit_degradation
   247 ATP + 247 H2O + KLMA 40604 subunit -> 247 H+ + 247 ADP + 247 phosphate + 9 L-glycine + 15 L-serine + 17 L-glutamate + 9 L-glutamine + 14 L-aspartate + 14 L-alanine + 13 L-asparagine + 18 L-arginine + 5 L-threonine + 2 L-cysteine + 2 L-tryptophan + 2 L-methionine + 15 L-leucine + 17 L-valine + 12 L-isoleucine + 9 L-lysine + 3 L-proline + L-histidine + 9 L-phenylalanine + 5 L-tyrosine  (cytoplasm)

9072. KLMA_40604_cycle_accumulation
   KLMA_40604_misf -> KLMA_40604_misf2  (endoplasmic reticulum)

9073. KLMA_40604 Mature
   KLMA_40604[Golgi] -> KLMA 40604 mature[Golgi]  (Golgi)

9074. KLMA 50145 M9 ERAD2B
   KLMA_50145_M9_misf -> KLMA_50145_M9_misf_G1  (endoplasmic reticulum)

9075. KLMA 50145 M9 GPImisfoldII
   KLMA_50145_M9_misf_G3 -> KLMA_50145_M9_misf_G4  (endoplasmic reticulum)

9076. KLMA 50145 M9 sec Cue1p Ubc6p Ubc7p Hrd1p Hrd3p Der1p complex
   KLMA_50145_M9_misf_G4 -> KLMA_50145_M9_misf_G5  (endoplasmic reticulum)

9077. KLMA 50145 M9 ERADM2 sec Cue1p Ubc6p Ubc7p Doa10p complex
   KLMA_50145_M9_misf_G4 -> KLMA_50145_M9_misf_G5  (endoplasmic reticulum)

9078. KLMA_50145_degradation_misfolding_c
   KLMA 50145 misfolding -> KLMA 50145 subunit  (cytoplasm)

9079. r_KLMA_50145_subunit_degradation
   258 ATP + 258 H2O + KLMA 50145 subunit -> 258 H+ + 258 ADP + 258 phosphate + 10 L-glycine + 10 L-serine + 11 L-glutamate + 11 L-glutamine + 7 L-aspartate + 19 L-alanine + 8 L-asparagine + 4 L-arginine + 14 L-threonine + 4 L-tryptophan + 5 L-methionine + 23 L-leucine + 16 L-valine + 10 L-isoleucine + 19 L-lysine + 14 L-proline + 2 L-histidine + 8 L-phenylalanine + 5 L-tyrosine  (cytoplasm)

9080. KLMA 50145 M9 cycle accumulation
   KLMA_50145_M9_misf -> KLMA_50145_M9_misf2  (endoplasmic reticulum)

9081. KLMA 50145 M8 GLNG Golgi N linked glycosylation I sec Och1p complex
   GDP-alpha-D-mannose[Golgi] + KLMA 50145 M8[Golgi] -> GDP[Golgi] + KLMA 50145 M8 GNG G1[Golgi]  (Golgi)

9082. KLMA 50145 M8 GLNG Golgi N linked glycosylation II sec MPOLI complex
   GDP-alpha-D-mannose[Golgi] + KLMA 50145 M8 GNG G1[Golgi] -> GDP[Golgi] + KLMA 50145 M8 GNG G2[Golgi]  (Golgi)

9083. KLMA 50145 M8 GLNG Golgi N linked glycosylation III sec MPoLII complex
   7.8 GDP-alpha-D-mannose[Golgi] + KLMA 50145 M8 GNG G2[Golgi] -> 7.8 GDP[Golgi] + KLMA 50145 M8 GNG G3[Golgi]  (Golgi)

9084. KLMA 50145 M8 GLNG Golgi N linked glycosylation II sec Mnn1p Mnn2p Mnn5p complex
   GDP-alpha-D-mannose[Golgi] + KLMA 50145 M8 GNG G3[Golgi] -> GDP[Golgi] + KLMA 50145 M8 GNG G4[Golgi]  (Golgi)

9085. KLMA_50145_M8_GNG_G4 Mature
   KLMA 50145 M8 GNG G4[Golgi] -> KLMA 50145 M8 GNG G4 mature[Golgi]  (Golgi)

9086. KLMA 50394 GPI G6 M9 ERAD2B
   KLMA_50394_GPI_G6_M9_misf -> KLMA_50394_GPI_G6_M9_misf_G1  (endoplasmic reticulum)

9087. KLMA_50394_GPI_G6_M9_Survaliancecplx formation of misfoled protein_Yos9p_Hrd3p_Hrd1p_Usa1p_Der1p
   KLMA_50394_GPI_G6_M9_misf_G4 -> KLMA_50394_GPI_G6_M9_misf_G5  (endoplasmic reticulum)

9088. KLMA_50394_degradation_misfolding_c
   KLMA 50394 misfolding -> KLMA 50394 subunit  (cytoplasm)

9089. r_KLMA_50394_subunit_degradation
   163 ATP + 163 H2O + KLMA 50394 subunit -> 163 H+ + 163 ADP + 163 phosphate + 8 L-glycine + 16 L-serine + 5 L-glutamate + 13 L-glutamine + 6 L-aspartate + 4 L-alanine + 5 L-asparagine + 6 L-arginine + 8 L-threonine + 2 L-tryptophan + 8 L-methionine + 13 L-leucine + 3 L-valine + 8 L-isoleucine + 9 L-lysine + L-proline + L-histidine + 8 L-phenylalanine + 3 L-tyrosine  (cytoplasm)

9090. KLMA 50394 GPI G6 M9 cycle accumulation
   KLMA_50394_GPI_G6_M9_misf -> KLMA_50394_GPI_G6_M9_misf2  (endoplasmic reticulum)

9091. KLMA 50394 GPI G6 M8 GLNG Golgi N linked glycosylation I sec Och1p complex
   GDP-alpha-D-mannose[Golgi] + KLMA 50394 GPI G6 M8[Golgi] -> GDP[Golgi] + KLMA 50394 GPI G6 M8 GNG G1[Golgi]  (Golgi)

9092. KLMA 50394 GPI G6 M8 GLNG Golgi N linked glycosylation II sec MPOLI complex
   GDP-alpha-D-mannose[Golgi] + KLMA 50394 GPI G6 M8 GNG G1[Golgi] -> GDP[Golgi] + KLMA 50394 GPI G6 M8 GNG G2[Golgi]  (Golgi)

9093. KLMA 50394 GPI G6 M8 GLNG Golgi N linked glycosylation III sec MPoLII complex
   7.8 GDP-alpha-D-mannose[Golgi] + KLMA 50394 GPI G6 M8 GNG G2[Golgi] -> 7.8 GDP[Golgi] + KLMA 50394 GPI G6 M8 GNG G3[Golgi]  (Golgi)

9094. KLMA 50394 GPI G6 M8 GLNG Golgi N linked glycosylation II sec Mnn1p Mnn2p Mnn5p complex
   GDP-alpha-D-mannose[Golgi] + KLMA 50394 GPI G6 M8 GNG G3[Golgi] -> GDP[Golgi] + KLMA 50394 GPI G6 M8 GNG G4[Golgi]  (Golgi)

9095. KLMA_50394_GPI_G6_M8_GNG_G4 Mature
   KLMA 50394 GPI G6 M8 GNG G4[Golgi] -> KLMA 50394 GPI G6 M8 GNG G4 mature[Golgi]  (Golgi)

9096. KLMA_50417_ERAD2B
   KLMA_50417_misf -> KLMA_50417_misf_G1  (endoplasmic reticulum)

9097. KLMA_50417_ER no real function3
   KLMA_50417_misf_G1 -> KLMA_50417_misf_G2  (endoplasmic reticulum)

9098. KLMA_50417_ER no real function4
   KLMA_50417_misf_G2 -> KLMA_50417_misf_G3  (endoplasmic reticulum)

9099. KLMA 50417 GPImisfoldII
   KLMA_50417_misf_G3 -> KLMA_50417_misf_G4  (endoplasmic reticulum)

9100. KLMA_50417_Survaliancecplx formation of misfoled protein_Yos9p_Hrd3p_Hrd1p_Usa1p_Der1p
   KLMA_50417_misf_G4 -> KLMA_50417_misf_G5  (endoplasmic reticulum)

9101. KLMA 50417 ERAD sec Dsk2p Rad23p Uba1p complex
   KLMA 50417 misf G6 -> KLMA 50417 misfolding  (cytoplasm)

9102. KLMA_50417_degradation_misfolding_c
   KLMA 50417 misfolding -> KLMA 50417 subunit  (cytoplasm)

9103. r_KLMA_50417_subunit_degradation
   245 ATP + 245 H2O + KLMA 50417 subunit -> 245 H+ + 245 ADP + 245 phosphate + 8 L-glycine + 12 L-serine + 12 L-glutamate + 7 L-glutamine + 12 L-aspartate + 13 L-alanine + 12 L-asparagine + 8 L-arginine + 15 L-threonine + 2 L-cysteine + 2 L-tryptophan + 9 L-methionine + 16 L-leucine + 10 L-valine + 15 L-isoleucine + 12 L-lysine + 4 L-proline + 3 L-histidine + 10 L-phenylalanine + 8 L-tyrosine  (cytoplasm)

9104. KLMA_50417_cycle_accumulation
   KLMA_50417_misf -> KLMA_50417_misf2  (endoplasmic reticulum)

9105. KLMA_50417 Mature
   KLMA_50417[Golgi] -> KLMA 50417 mature[Golgi]  (Golgi)

9106. KLMA_50462 folding into n
   KLMA 50462 peptide -> KLMA 50462 folding  (nucleus)

9107. KLMA_50462 Misfolding
   KLMA 50462 folding -> KLMA 50462 misfolding  (nucleus)

9108. KLMA_50462 Misfolding
   KLMA 50462 misfolding -> KLMA 50462 subunit  (nucleus)

9109. KLMA 50522 M9 ERAD2B
   KLMA_50522_M9_misf -> KLMA_50522_M9_misf_G1  (endoplasmic reticulum)

9110. KLMA 50522 M9 GPImisfoldII
   KLMA_50522_M9_misf_G3 -> KLMA_50522_M9_misf_G4  (endoplasmic reticulum)

9111. KLMA_50522_M9_Survaliancecplx formation of misfoled protein_Yos9p_Hrd3p_Hrd1p_Usa1p_Der1p
   KLMA_50522_M9_misf_G4 -> KLMA_50522_M9_misf_G5  (endoplasmic reticulum)

9112. KLMA_50522_degradation_misfolding_c
   KLMA 50522 misfolding -> KLMA 50522 subunit  (cytoplasm)

9113. r_KLMA_50522_subunit_degradation
   1170 ATP + 1170 H2O + KLMA 50522 subunit -> 1170 H+ + 1170 ADP + 1170 phosphate + 23 L-glycine + 89 L-serine + 68 L-glutamate + 48 L-glutamine + 56 L-aspartate + 30 L-alanine + 63 L-asparagine + 40 L-arginine + 54 L-threonine + 6 L-cysteine + 10 L-tryptophan + 23 L-methionine + 116 L-leucine + 47 L-valine + 58 L-isoleucine + 61 L-lysine + 28 L-proline + 10 L-histidine + 40 L-phenylalanine + 31 L-tyrosine  (cytoplasm)

9114. KLMA 50522 M9 cycle accumulation
   KLMA_50522_M9_misf -> KLMA_50522_M9_misf2  (endoplasmic reticulum)

9115. KLMA 50522 M8 GLNG Golgi N linked glycosylation I sec Och1p complex
   9 GDP-alpha-D-mannose[Golgi] + KLMA 50522 M8[Golgi] -> 9 GDP[Golgi] + KLMA 50522 M8 GNG G1[Golgi]  (Golgi)

9116. KLMA 50522 M8 GLNG Golgi N linked glycosylation II sec MPOLI complex
   9 GDP-alpha-D-mannose[Golgi] + KLMA 50522 M8 GNG G1[Golgi] -> 9 GDP[Golgi] + KLMA 50522 M8 GNG G2[Golgi]  (Golgi)

9117. KLMA 50522 M8 GLNG Golgi N linked glycosylation III sec MPoLII complex
   70.2 GDP-alpha-D-mannose[Golgi] + KLMA 50522 M8 GNG G2[Golgi] -> 70.2 GDP[Golgi] + KLMA 50522 M8 GNG G3[Golgi]  (Golgi)

9118. KLMA 50522 M8 GLNG Golgi N linked glycosylation II sec Mnn1p Mnn2p Mnn5p complex
   9 GDP-alpha-D-mannose[Golgi] + KLMA 50522 M8 GNG G3[Golgi] -> 9 GDP[Golgi] + KLMA 50522 M8 GNG G4[Golgi]  (Golgi)

9119. KLMA_50522_M8_GNG_G4 Mature
   KLMA 50522 M8 GNG G4[Golgi] -> KLMA 50522 M8 GNG G4 mature[Golgi]  (Golgi)

9120. KLMA 60108 M9 ERAD2B
   KLMA_60108_M9_misf -> KLMA_60108_M9_misf_G1  (endoplasmic reticulum)

9121. KLMA 60108 M9 GPImisfoldII
   KLMA_60108_M9_misf_G3 -> KLMA_60108_M9_misf_G4  (endoplasmic reticulum)

9122. KLMA 60108 M9 sec Cue1p Ubc6p Ubc7p Hrd1p Hrd3p Der1p complex
   KLMA_60108_M9_misf_G4 -> KLMA_60108_M9_misf_G5  (endoplasmic reticulum)

9123. KLMA 60108 M9 ERADM2 sec Cue1p Ubc6p Ubc7p Doa10p complex
   KLMA_60108_M9_misf_G4 -> KLMA_60108_M9_misf_G5  (endoplasmic reticulum)

9124. KLMA_60108_degradation_misfolding_c
   KLMA 60108 misfolding -> KLMA 60108 subunit  (cytoplasm)

9125. r_KLMA_60108_subunit_degradation
   442 ATP + 442 H2O + KLMA 60108 subunit -> 442 H+ + 442 ADP + 442 phosphate + 15 L-glycine + 27 L-serine + 26 L-glutamate + 10 L-glutamine + 25 L-aspartate + 22 L-alanine + 25 L-asparagine + 13 L-arginine + 17 L-threonine + 2 L-cysteine + L-tryptophan + 8 L-methionine + 38 L-leucine + 26 L-valine + 15 L-isoleucine + 19 L-lysine + 7 L-proline + 10 L-histidine + 18 L-phenylalanine + 17 L-tyrosine  (cytoplasm)

9126. KLMA 60108 M9 cycle accumulation
   KLMA_60108_M9_misf -> KLMA_60108_M9_misf2  (endoplasmic reticulum)

9127. KLMA 60108 M8 GLNG Golgi N linked glycosylation I sec Och1p complex
   GDP-alpha-D-mannose[Golgi] + KLMA 60108 M8[Golgi] -> GDP[Golgi] + KLMA 60108 M8 GNG G1[Golgi]  (Golgi)

9128. KLMA 60108 M8 GLNG Golgi N linked glycosylation II sec MPOLI complex
   GDP-alpha-D-mannose[Golgi] + KLMA 60108 M8 GNG G1[Golgi] -> GDP[Golgi] + KLMA 60108 M8 GNG G2[Golgi]  (Golgi)

9129. KLMA 60108 M8 GLNG Golgi N linked glycosylation III sec MPoLII complex
   7.8 GDP-alpha-D-mannose[Golgi] + KLMA 60108 M8 GNG G2[Golgi] -> 7.8 GDP[Golgi] + KLMA 60108 M8 GNG G3[Golgi]  (Golgi)

9130. KLMA 60108 M8 GLNG Golgi N linked glycosylation II sec Mnn1p Mnn2p Mnn5p complex
   GDP-alpha-D-mannose[Golgi] + KLMA 60108 M8 GNG G3[Golgi] -> GDP[Golgi] + KLMA 60108 M8 GNG G4[Golgi]  (Golgi)

9131. KLMA_60108_M8_GNG_G4 Mature
   KLMA 60108 M8 GNG G4[Golgi] -> KLMA 60108 M8 GNG G4 mature[Golgi]  (Golgi)

9132. KLMA_60108_M8_GNG_G4_mature_GLER3_final demand
   KLMA_60108_mature -> KLMA_60108_folding  (endoplasmic reticulum)

9133. KLMA_60158_ERAD2B
   KLMA_60158_misf -> KLMA_60158_misf_G1  (endoplasmic reticulum)

9134. KLMA_60158_ER no real function3
   KLMA_60158_misf_G1 -> KLMA_60158_misf_G2  (endoplasmic reticulum)

9135. KLMA_60158_ER no real function4
   KLMA_60158_misf_G2 -> KLMA_60158_misf_G3  (endoplasmic reticulum)

9136. KLMA 60158 GPImisfoldII
   KLMA_60158_misf_G3 -> KLMA_60158_misf_G4  (endoplasmic reticulum)

9137. KLMA 60158 sec Cue1p Ubc6p Ubc7p Hrd1p Hrd3p Der1p complex
   KLMA_60158_misf_G4 -> KLMA_60158_misf_G5  (endoplasmic reticulum)

9138. KLMA_60158_ERADM2_sec_Cue1p_Ubc6p_Ubc7p_Doa10p_complex
   KLMA_60158_misf_G4 -> KLMA_60158_misf_G5  (endoplasmic reticulum)

9139. KLMA 60158 ERAD sec Dsk2p Rad23p Uba1p complex
   KLMA 60158 misf G6 -> KLMA 60158 misfolding  (cytoplasm)

9140. KLMA_60158_degradation_misfolding_c
   KLMA 60158 misfolding -> KLMA 60158 subunit  (cytoplasm)

9141. r_KLMA_60158_subunit_degradation
   192 ATP + 192 H2O + KLMA 60158 subunit -> 192 H+ + 192 ADP + 192 phosphate + 13 L-glycine + 13 L-serine + 6 L-glutamate + 5 L-glutamine + 8 L-aspartate + 3 L-alanine + 9 L-asparagine + 3 L-arginine + 5 L-threonine + L-cysteine + 3 L-tryptophan + 5 L-methionine + 17 L-leucine + 17 L-valine + 9 L-isoleucine + 12 L-lysine + 5 L-proline + 4 L-histidine + 5 L-phenylalanine + 6 L-tyrosine  (cytoplasm)

9142. KLMA_60158_cycle_accumulation
   KLMA_60158_misf -> KLMA_60158_misf2  (endoplasmic reticulum)

9143. KLMA_60158 Mature
   KLMA_60158[Golgi] -> KLMA 60158 mature[Golgi]  (Golgi)

9144. KLMA 60191 M9 ERAD2B
   KLMA_60191_M9_misf -> KLMA_60191_M9_misf_G1  (endoplasmic reticulum)

9145. KLMA 60191 M9 GPImisfoldII
   KLMA_60191_M9_misf_G3 -> KLMA_60191_M9_misf_G4  (endoplasmic reticulum)

9146. KLMA_60191_M9_Survaliancecplx formation of misfoled protein_Yos9p_Hrd3p_Hrd1p_Usa1p_Der1p
   KLMA_60191_M9_misf_G4 -> KLMA_60191_M9_misf_G5  (endoplasmic reticulum)

9147. KLMA_60191_degradation_misfolding_c
   KLMA 60191 misfolding -> KLMA 60191 subunit  (cytoplasm)

9148. r_KLMA_60191_subunit_degradation
   1121 ATP + 1121 H2O + KLMA 60191 subunit -> 1121 H+ + 1121 ADP + 1121 phosphate + 30 L-glycine + 75 L-serine + 88 L-glutamate + 37 L-glutamine + 55 L-aspartate + 61 L-alanine + 43 L-asparagine + 32 L-arginine + 49 L-threonine + 2 L-cysteine + 3 L-tryptophan + 10 L-methionine + 97 L-leucine + 59 L-valine + 40 L-isoleucine + 70 L-lysine + 31 L-proline + 24 L-histidine + 30 L-phenylalanine + 28 L-tyrosine  (cytoplasm)

9149. KLMA 60191 M9 cycle accumulation
   KLMA_60191_M9_misf -> KLMA_60191_M9_misf2  (endoplasmic reticulum)

9150. KLMA 60191 M8 GLNG Golgi N linked glycosylation I sec Och1p complex
   6 GDP-alpha-D-mannose[Golgi] + KLMA 60191 M8[Golgi] -> 6 GDP[Golgi] + KLMA 60191 M8 GNG G1[Golgi]  (Golgi)

9151. KLMA 60191 M8 GLNG Golgi N linked glycosylation II sec MPOLI complex
   6 GDP-alpha-D-mannose[Golgi] + KLMA 60191 M8 GNG G1[Golgi] -> 6 GDP[Golgi] + KLMA 60191 M8 GNG G2[Golgi]  (Golgi)

9152. KLMA 60191 M8 GLNG Golgi N linked glycosylation III sec MPoLII complex
   46.8 GDP-alpha-D-mannose[Golgi] + KLMA 60191 M8 GNG G2[Golgi] -> 46.8 GDP[Golgi] + KLMA 60191 M8 GNG G3[Golgi]  (Golgi)

9153. KLMA 60191 M8 GLNG Golgi N linked glycosylation II sec Mnn1p Mnn2p Mnn5p complex
   6 GDP-alpha-D-mannose[Golgi] + KLMA 60191 M8 GNG G3[Golgi] -> 6 GDP[Golgi] + KLMA 60191 M8 GNG G4[Golgi]  (Golgi)

9154. KLMA_60191_M8_GNG_G4 Mature
   KLMA 60191 M8 GNG G4[Golgi] -> KLMA 60191 M8 GNG G4 mature[Golgi]  (Golgi)

9155. KLMA_60191_M8_GNG_G4_mature_GLER3_final demand
   KLMA_60191_mature -> KLMA_60191_folding  (endoplasmic reticulum)

9156. KLMA 60272 OG M1 M9 ERAD2B
   KLMA_60272_OG_M1_M9_misf -> KLMA_60272_OG_M1_M9_misf_G1  (endoplasmic reticulum)

9157. KLMA 60272 OG M1 M9 GPImisfoldII
   KLMA_60272_OG_M1_M9_misf_G3 -> KLMA_60272_OG_M1_M9_misf_G4  (endoplasmic reticulum)

9158. KLMA_60272_OG_M1_M9_Survaliancecplx formation of misfoled protein_Yos9p_Hrd3p_Hrd1p_Usa1p_Der1p
   KLMA_60272_OG_M1_M9_misf_G4 -> KLMA_60272_OG_M1_M9_misf_G5  (endoplasmic reticulum)

9159. KLMA_60272_degradation_misfolding_c
   KLMA 60272 misfolding -> KLMA 60272 subunit  (cytoplasm)

9160. r_KLMA_60272_subunit_degradation
   884 ATP + 884 H2O + KLMA 60272 subunit -> 884 H+ + 884 ADP + 884 phosphate + 39 L-glycine + 60 L-serine + 44 L-glutamate + 13 L-glutamine + 63 L-aspartate + 25 L-alanine + 25 L-asparagine + 26 L-arginine + 40 L-threonine + 7 L-cysteine + 9 L-tryptophan + 14 L-methionine + 63 L-leucine + 37 L-valine + 46 L-isoleucine + 64 L-lysine + 27 L-proline + 18 L-histidine + 28 L-phenylalanine + 33 L-tyrosine  (cytoplasm)

9161. KLMA 60272 OG M1 M9 cycle accumulation
   KLMA_60272_OG_M1_M9_misf -> KLMA_60272_OG_M1_M9_misf2  (endoplasmic reticulum)

9162. KLMA 60272 OG M1 M8 GLNG Golgi N linked glycosylation I sec Och1p complex
   2 GDP-alpha-D-mannose[Golgi] + KLMA 60272 OG M1 M8[Golgi] -> 2 GDP[Golgi] + KLMA 60272 OG M1 M8 GNG G1[Golgi]  (Golgi)

9163. KLMA 60272 OG M1 M8 GLNG Golgi N linked glycosylation II sec MPOLI complex
   2 GDP-alpha-D-mannose[Golgi] + KLMA 60272 OG M1 M8 GNG G1[Golgi] -> 2 GDP[Golgi] + KLMA 60272 OG M1 M8 GNG G2[Golgi]  (Golgi)

9164. KLMA 60272 OG M1 M8 GLNG Golgi N linked glycosylation III sec MPoLII complex
   15.6 GDP-alpha-D-mannose[Golgi] + KLMA 60272 OG M1 M8 GNG G2[Golgi] -> 15.6 GDP[Golgi] + KLMA 60272 OG M1 M8 GNG G3[Golgi]  (Golgi)

9165. KLMA 60272 OG M1 M8 GLNG Golgi N linked glycosylation II sec Mnn1p Mnn2p Mnn5p complex
   2 GDP-alpha-D-mannose[Golgi] + KLMA 60272 OG M1 M8 GNG G3[Golgi] -> 2 GDP[Golgi] + KLMA 60272 OG M1 M8 GNG G4[Golgi]  (Golgi)

9166. KLMA 60272 OG M1 M8 GNG G4 GLOG Golgi O linked manosylation I sec Kre2p ktr1p ktr3p complex
   3 GDP-alpha-D-mannose[Golgi] + KLMA 60272 OG M1 M8 GNG G4[Golgi] -> 3 GDP[Golgi] + KLMA 60272 OG M1 M8 GNG G4 GOG G1[Golgi]  (Golgi)

9167. KLMA 60272 OG M1 M8 GNG G4 GLOG Golgi O linked manosylation II sec Mnn1p complex
   2 GDP-alpha-D-mannose[Golgi] + KLMA 60272 OG M1 M8 GNG G4 GOG G1[Golgi] -> 2 GDP[Golgi] + KLMA 60272 OG M1 M8 GNG G4 GOG G2[Golgi]  (Golgi)

9168. KLMA_60272_OG_M1_M8_GNG_G4_GOG_G2 Mature
   KLMA 60272 OG M1 M8 GNG G4 GOG G2[Golgi] -> KLMA 60272 OG M1 M8 GNG G4 GOG G2 mature[Golgi]  (Golgi)

9169. KLMA 60272 OG M1 M8 GNG G4 GOG G2 mature transportFromGolgiToOthercompartment
   KLMA 60272 OG M1 M8 GNG G4 GOG G2 mature[Golgi] -> KLMA 60272 folding[Golgi]  (Golgi)

9170. KLMA 60296 M9 ERAD2B
   KLMA_60296_M9_misf -> KLMA_60296_M9_misf_G1  (endoplasmic reticulum)

9171. KLMA 60296 M9 GPImisfoldII
   KLMA_60296_M9_misf_G3 -> KLMA_60296_M9_misf_G4  (endoplasmic reticulum)

9172. KLMA 60296 M9 sec Cue1p Ubc6p Ubc7p Hrd1p Hrd3p Der1p complex
   KLMA_60296_M9_misf_G4 -> KLMA_60296_M9_misf_G5  (endoplasmic reticulum)

9173. KLMA 60296 M9 ERADM2 sec Cue1p Ubc6p Ubc7p Doa10p complex
   KLMA_60296_M9_misf_G4 -> KLMA_60296_M9_misf_G5  (endoplasmic reticulum)

9174. KLMA_60296_degradation_misfolding_c
   KLMA 60296 misfolding -> KLMA 60296 subunit  (cytoplasm)

9175. r_KLMA_60296_subunit_degradation
   1240 ATP + 1240 H2O + KLMA 60296 subunit -> 1240 H+ + 1240 ADP + 1240 phosphate + 35 L-glycine + 98 L-serine + 26 L-glutamate + 22 L-glutamine + 51 L-aspartate + 45 L-alanine + 63 L-asparagine + 42 L-arginine + 63 L-threonine + 10 L-cysteine + 15 L-tryptophan + 19 L-methionine + 116 L-leucine + 44 L-valine + 91 L-isoleucine + 40 L-lysine + 42 L-proline + 21 L-histidine + 72 L-phenylalanine + 40 L-tyrosine  (cytoplasm)

9176. KLMA 60296 M9 cycle accumulation
   KLMA_60296_M9_misf -> KLMA_60296_M9_misf2  (endoplasmic reticulum)

9177. KLMA 60296 M8 GLNG Golgi N linked glycosylation I sec Och1p complex
   4 GDP-alpha-D-mannose[Golgi] + KLMA 60296 M8[Golgi] -> 4 GDP[Golgi] + KLMA 60296 M8 GNG G1[Golgi]  (Golgi)

9178. KLMA 60296 M8 GLNG Golgi N linked glycosylation II sec MPOLI complex
   4 GDP-alpha-D-mannose[Golgi] + KLMA 60296 M8 GNG G1[Golgi] -> 4 GDP[Golgi] + KLMA 60296 M8 GNG G2[Golgi]  (Golgi)

9179. KLMA 60296 M8 GLNG Golgi N linked glycosylation III sec MPoLII complex
   31.2 GDP-alpha-D-mannose[Golgi] + KLMA 60296 M8 GNG G2[Golgi] -> 31.2 GDP[Golgi] + KLMA 60296 M8 GNG G3[Golgi]  (Golgi)

9180. KLMA 60296 M8 GLNG Golgi N linked glycosylation II sec Mnn1p Mnn2p Mnn5p complex
   4 GDP-alpha-D-mannose[Golgi] + KLMA 60296 M8 GNG G3[Golgi] -> 4 GDP[Golgi] + KLMA 60296 M8 GNG G4[Golgi]  (Golgi)

9181. KLMA_60296_M8_GNG_G4 Mature
   KLMA 60296 M8 GNG G4[Golgi] -> KLMA 60296 M8 GNG G4 mature[Golgi]  (Golgi)

9182. KLMA_60372_ERAD2B
   KLMA_60372_misf -> KLMA_60372_misf_G1  (endoplasmic reticulum)

9183. KLMA_60372_ER no real function3
   KLMA_60372_misf_G1 -> KLMA_60372_misf_G2  (endoplasmic reticulum)

9184. KLMA_60372_ER no real function4
   KLMA_60372_misf_G2 -> KLMA_60372_misf_G3  (endoplasmic reticulum)

9185. KLMA 60372 GPImisfoldII
   KLMA_60372_misf_G3 -> KLMA_60372_misf_G4  (endoplasmic reticulum)

9186. KLMA_60372_Survaliancecplx formation of misfoled protein_Yos9p_Hrd3p_Hrd1p_Usa1p_Der1p
   KLMA_60372_misf_G4 -> KLMA_60372_misf_G5  (endoplasmic reticulum)

9187. KLMA 60372 ERAD sec Dsk2p Rad23p Uba1p complex
   KLMA 60372 misf G6 -> KLMA 60372 misfolding  (cytoplasm)

9188. KLMA_60372_degradation_misfolding_c
   KLMA 60372 misfolding -> KLMA 60372 subunit  (cytoplasm)

9189. r_KLMA_60372_subunit_degradation
   1172 ATP + 1172 H2O + KLMA 60372 subunit -> 1172 H+ + 1172 ADP + 1172 phosphate + 18 L-glycine + 73 L-serine + 78 L-glutamate + 31 L-glutamine + 74 L-aspartate + 34 L-alanine + 57 L-asparagine + 23 L-arginine + 44 L-threonine + 14 L-cysteine + 4 L-tryptophan + 17 L-methionine + 112 L-leucine + 48 L-valine + 74 L-isoleucine + 90 L-lysine + 33 L-proline + 14 L-histidine + 36 L-phenylalanine + 29 L-tyrosine  (cytoplasm)

9190. KLMA_60372_cycle_accumulation
   KLMA_60372_misf -> KLMA_60372_misf2  (endoplasmic reticulum)

9191. KLMA_60372 Mature
   KLMA_60372[Golgi] -> KLMA 60372 mature[Golgi]  (Golgi)

9192. KLMA 60372 mature transportFromGolgiToOthercompartment
   KLMA 60372 mature[Golgi] -> KLMA 60372 folding[Golgi]  (Golgi)

9193. sec_Apl6p_Aps3p_Apm3p_Apl5p_Vam3p_Clc1p_Chc1p_Arf1p_Swa2p_Vps1p_complex_formation
   KLMA 30071 folding [cytoplasm] + KLMA_80235_folding [cell envelope] + KLMA 60505 folding[Golgi] [Golgi] + KLMA 30340 folding [cytoplasm] + KLMA 20264 folding [cytoplasm] + KLMA 30180 folding [cytoplasm] + KLMA 10480 folding [cytoplasm] + KLMA 30206 folding [cytoplasm] + KLMA 60342 folding [cytoplasm] + KLMA 60372 folding[Golgi] [Golgi] -> sec Apl6p Aps3p Apm3p Apl5p Vam3p Clc1p Chc1p Arf1p Swa2p Vps1p complex [cytoplasm]

9194. KLMA_60380_ERAD2B
   KLMA_60380_misf -> KLMA_60380_misf_G1  (endoplasmic reticulum)

9195. KLMA_60380_ER no real function3
   KLMA_60380_misf_G1 -> KLMA_60380_misf_G2  (endoplasmic reticulum)

9196. KLMA_60380_ER no real function4
   KLMA_60380_misf_G2 -> KLMA_60380_misf_G3  (endoplasmic reticulum)

9197. KLMA 60380 GPImisfoldII
   KLMA_60380_misf_G3 -> KLMA_60380_misf_G4  (endoplasmic reticulum)

9198. KLMA_60380_Survaliancecplx formation of misfoled protein_Yos9p_Hrd3p_Hrd1p_Usa1p_Der1p
   KLMA_60380_misf_G4 -> KLMA_60380_misf_G5  (endoplasmic reticulum)

9199. KLMA 60380 ERAD sec Dsk2p Rad23p Uba1p complex
   KLMA 60380 misf G6 -> KLMA 60380 misfolding  (cytoplasm)

9200. KLMA_60380_degradation_misfolding_c
   KLMA 60380 misfolding -> KLMA 60380 subunit  (cytoplasm)

9201. r_KLMA_60380_subunit_degradation
   247 ATP + 247 H2O + KLMA 60380 subunit -> 247 H+ + 247 ADP + 247 phosphate + 12 L-glycine + 19 L-serine + 9 L-glutamate + 7 L-glutamine + 9 L-aspartate + 10 L-alanine + 16 L-asparagine + 6 L-arginine + 9 L-threonine + L-cysteine + L-tryptophan + 9 L-methionine + 16 L-leucine + 13 L-valine + 15 L-isoleucine + 9 L-lysine + 7 L-proline + 3 L-histidine + 12 L-phenylalanine + 8 L-tyrosine  (cytoplasm)

9202. KLMA_60380_cycle_accumulation
   KLMA_60380_misf -> KLMA_60380_misf2  (endoplasmic reticulum)

9203. KLMA_60380 Mature
   KLMA_60380[Golgi] -> KLMA 60380 mature[Golgi]  (Golgi)

9204. KLMA_60380_mature_GLER3_final demand
   KLMA_60380_mature -> KLMA_60380_folding  (endoplasmic reticulum)

9205. KLMA_60505_ERAD2B
   KLMA_60505_misf -> KLMA_60505_misf_G1  (endoplasmic reticulum)

9206. KLMA_60505_ER no real function3
   KLMA_60505_misf_G1 -> KLMA_60505_misf_G2  (endoplasmic reticulum)

9207. KLMA_60505_ER no real function4
   KLMA_60505_misf_G2 -> KLMA_60505_misf_G3  (endoplasmic reticulum)

9208. KLMA 60505 GPImisfoldII
   KLMA_60505_misf_G3 -> KLMA_60505_misf_G4  (endoplasmic reticulum)

9209. KLMA_60505_Survaliancecplx formation of misfoled protein_Yos9p_Hrd3p_Hrd1p_Usa1p_Der1p
   KLMA_60505_misf_G4 -> KLMA_60505_misf_G5  (endoplasmic reticulum)

9210. KLMA 60505 ERAD sec Dsk2p Rad23p Uba1p complex
   KLMA 60505 misf G6 -> KLMA 60505 misfolding  (cytoplasm)

9211. KLMA_60505_degradation_misfolding_c
   KLMA 60505 misfolding -> KLMA 60505 subunit  (cytoplasm)

9212. r_KLMA_60505_subunit_degradation
   235 ATP + 235 H2O + KLMA 60505 subunit -> 235 H+ + 235 ADP + 235 phosphate + 14 L-glycine + 9 L-serine + 15 L-glutamate + 6 L-glutamine + 7 L-aspartate + 11 L-alanine + 9 L-asparagine + 11 L-arginine + 13 L-threonine + L-cysteine + 4 L-tryptophan + 6 L-methionine + 19 L-leucine + 14 L-valine + 12 L-isoleucine + 10 L-lysine + 5 L-proline + 3 L-histidine + 8 L-phenylalanine + 5 L-tyrosine  (cytoplasm)

9213. KLMA_60505_cycle_accumulation
   KLMA_60505_misf -> KLMA_60505_misf2  (endoplasmic reticulum)

9214. KLMA_60505 Mature
   KLMA_60505[Golgi] -> KLMA 60505 mature[Golgi]  (Golgi)

9215. KLMA 60505 mature transportFromGolgiToOthercompartment
   KLMA 60505 mature[Golgi] -> KLMA 60505 folding[Golgi]  (Golgi)

9216. sec_Arf1p_Gea1p_Gea2p_Rer1p_Erd2p_Cop1p_Sec26p_Sec27p_Sec21p_Ret2p_Sec28p_Ret3p_complex_formation
   KLMA 60505 folding[Golgi] [Golgi] + KLMA 10729 folding [cytoplasm] + KLMA_10441_folding [cell envelope] + KLMA_70091_folding [endoplasmic reticulum membrane] + KLMA 60523 folding [cytoplasm] + 2 KLMA 30484 folding [cytoplasm] + KLMA 30519 folding [cytoplasm] + KLMA 40560 folding [cytoplasm] + KLMA 70400 folding [cytoplasm] + KLMA 60410 folding [cytoplasm] + KLMA 40330 folding [cytoplasm] -> sec_Arf1p_Gea1p_Gea2p_Rer1p_Erd2p_Cop1p_Sec26p_Sec27p_Sec21p_Ret2p_Sec28p_Ret3p_complex[Golgi membrane] [Golgi membrane]

9217. KLMA_70031_ERAD2B
   KLMA_70031_misf -> KLMA_70031_misf_G1  (endoplasmic reticulum)

9218. KLMA_70031_ER no real function3
   KLMA_70031_misf_G1 -> KLMA_70031_misf_G2  (endoplasmic reticulum)

9219. KLMA_70031_ER no real function4
   KLMA_70031_misf_G2 -> KLMA_70031_misf_G3  (endoplasmic reticulum)

9220. KLMA 70031 GPImisfoldII
   KLMA_70031_misf_G3 -> KLMA_70031_misf_G4  (endoplasmic reticulum)

9221. KLMA_70031_Survaliancecplx formation of misfoled protein_Yos9p_Hrd3p_Hrd1p_Usa1p_Der1p
   KLMA_70031_misf_G4 -> KLMA_70031_misf_G5  (endoplasmic reticulum)

9222. KLMA 70031 ERAD sec Dsk2p Rad23p Uba1p complex
   KLMA 70031 misf G6 -> KLMA 70031 misfolding  (cytoplasm)

9223. KLMA_70031_degradation_misfolding_c
   KLMA 70031 misfolding -> KLMA 70031 subunit  (cytoplasm)

9224. r_KLMA_70031_subunit_degradation
   299 ATP + 299 H2O + KLMA 70031 subunit -> 299 H+ + 299 ADP + 299 phosphate + 10 L-glycine + 18 L-serine + 18 L-glutamate + 18 L-glutamine + 15 L-aspartate + 11 L-alanine + 11 L-asparagine + 11 L-arginine + 17 L-threonine + L-tryptophan + 7 L-methionine + 28 L-leucine + 7 L-valine + 20 L-isoleucine + 20 L-lysine + 2 L-proline + 3 L-histidine + 7 L-phenylalanine + 7 L-tyrosine  (cytoplasm)

9225. KLMA_70031_cycle_accumulation
   KLMA_70031_misf -> KLMA_70031_misf2  (endoplasmic reticulum)

9226. KLMA_70031 Mature
   KLMA_70031[Golgi] -> KLMA 70031 mature[Golgi]  (Golgi)

9227. KLMA 70049 M9 ERAD2B
   KLMA_70049_M9_misf -> KLMA_70049_M9_misf_G1  (endoplasmic reticulum)

9228. KLMA 70049 M9 GPImisfoldII
   KLMA_70049_M9_misf_G3 -> KLMA_70049_M9_misf_G4  (endoplasmic reticulum)

9229. KLMA 70049 M9 sec Cue1p Ubc6p Ubc7p Hrd1p Hrd3p Der1p complex
   KLMA_70049_M9_misf_G4 -> KLMA_70049_M9_misf_G5  (endoplasmic reticulum)

9230. KLMA 70049 M9 ERADM2 sec Cue1p Ubc6p Ubc7p Doa10p complex
   KLMA_70049_M9_misf_G4 -> KLMA_70049_M9_misf_G5  (endoplasmic reticulum)

9231. KLMA_70049_degradation_misfolding_c
   KLMA 70049 misfolding -> KLMA 70049 subunit  (cytoplasm)